arsenate detoxification I in an organism or community that the file does not name
Subsystem of B_wexlerae (DriesClose/Validation-PaRMMoSaHN), a genome-scale metabolic model of an organism or community that the file does not name. It holds 3 reactions and 39 genes.

reaction | equation | compartment | EC | gene rule | PMID
ATP phosphohydrolase (protein-secreting) | H2O + ATP → Phosphate + H+ + ADP | cytosol | 7.1.2.2, 3.6.3.14 | ((KMAKEL_06600 or KMAKEL_11590) and (KMAKEL_06610 or KMAKEL_09005 or KMAKEL_11580)) or KMAKEL_00360 or KMAKEL_00365 or KMAKEL_01785 or KMAKEL_03635 or KMAKEL_03825 or KMAKEL_05075 or KMAKEL_05205 or KMAKEL_10605 or KMAKEL_10610 or KMAKEL_11285 or KMAKEL_11385 or KMAKEL_12725 or KMAKEL_14050 or KMAKEL_14275 or KMAKEL_14280 or KMAKEL_17835 or KMAKEL_17840 or KMAKEL_17950 or KMAKEL_18135 or KMAKEL_18150 or KMAKEL_18790 or KMAKEL_18795 or KMAKEL_19670 | -
phosphate-transporting ATPase | H2O [cytosol] + ATP [cytosol] + Phosphate [extracellular space] → 2 Phosphate [cytosol] + H+ [cytosol] + ADP [cytosol] | several | 3.6.3.27, 3.A.1.7.-, 7.3.2.1 | KMAKEL_01785 or KMAKEL_05075 or KMAKEL_11285 or KMAKEL_11385 or KMAKEL_12725 or KMAKEL_15705 or KMAKEL_18150 | -
ATP phosphohydrolase (ferric-ion-transporting) | H2O [cytosol] + ATP [cytosol] + fe3 [extracellular space] → Phosphate [cytosol] + H+ [cytosol] + ADP [cytosol] + fe3 [cytosol] | several | 3.6.3.30, 7.2.2.e | KMAKEL_03635 or KMAKEL_04600 or KMAKEL_04605 or KMAKEL_06105 or KMAKEL_10785 or KMAKEL_12395 or KMAKEL_13390 or KMAKEL_14280 or KMAKEL_16890 or KMAKEL_18150 or KMAKEL_20490 or KMAKEL_20540 or KMAKEL_20545 | -